Pathway: Biosynthesis of secondary metabolites - Acidovorax sp. 1608163 (part 2 of 2)
KEGG pathway acio01110
Organism: Acidovorax sp. 1608163 (Prokaryotes > Bacteria > Betaproteobacteria > Acidovorax)
The steps and any description are KEGG's general ones. This genome's genes are matched to them by orthology.
Only part of this genome's gene assignments is listed here.

Further reactions
  Acyl-carrier protein + Malonyl-CoA <=> Malonyl-[acyl-carrier protein]. Malonyl-CoA + Acyl-carrier protein <=> CoA + Malonyl-[acyl-carrier protein] (R01626, EC 2.3.1.39). Catalysed by [acyl-carrier-protein] S-malonyltransferase: fabD (EAG14_16665).
  Acetyl-CoA <=> Malonyl-CoA. ATP + Acetyl-CoA + HCO3- <=> ADP + Orthophosphate + Malonyl-CoA (R00742, EC 6.4.1.2). Catalysed by acetyl-CoA carboxylase, biotin carboxylase subunit: accC (EAG14_04735); acetyl-CoA carboxylase carboxyl transferase subunit alpha: EAG14_11875; acetyl-CoA carboxylase carboxyl transferase subunit beta: EAG14_16510; acetyl-CoA/propionyl-CoA/long-chain acyl-CoA carboxylase, biotin carboxylase, biotin carboxyl carrier protein: EAG14_14220.
  Acetaldehyde <=> Acetate. Acetaldehyde + NAD+ + H2O <=> Acetate + NADH + H+ (R00710, EC 1.2.1.3). Catalysed by aldehyde dehydrogenase (NAD+): EAG14_08570, EAG14_12380.
  Acetate <=> Acetyl-CoA. ATP + Acetate + CoA <=> AMP + Diphosphate + Acetyl-CoA (R00235, EC 6.2.1.1). Catalysed by acetyl-CoA synthetase: acs (EAG14_07815).
  Propanoyl-CoA + Acetyl-CoA <=> 2-Methylacetoacetyl-CoA. Propanoyl-CoA + Acetyl-CoA <=> CoA + 2-Methylacetoacetyl-CoA (R00927, EC 2.3.1.16). Catalysed by acetyl-CoA acyltransferase: EAG14_18540.
  Malonyl-CoA <=> Dodecanoyl-[acyl-carrier protein]. Malonyl-CoA + Acetyl-CoA <=> Dodecanoyl-[acyl-carrier protein] (R11671). Catalysed by 3-oxoacyl-[acyl-carrier protein] reductase: fabG (EAG14_04590), EAG14_04710, EAG14_08560, EAG14_15165, fabG (EAG14_16660); enoyl-[acyl-carrier protein] reductase I: fabI (EAG14_06735); [acyl-carrier-protein] S-malonyltransferase: fabD.
  L-Aspartate <=> Oxaloacetate. L-Aspartate + 2-Oxoglutarate <=> Oxaloacetate + L-Glutamate (R00355, EC 2.6.1.1). Catalysed by aspartate aminotransferase: EAG14_16780.
  Pyruvate <=> Phosphoenolpyruvate. ATP + Pyruvate + H2O <=> AMP + Phosphoenolpyruvate + Orthophosphate (R00199, EC 2.7.9.2). Catalysed by pyruvate, water dikinase: EAG14_05525.
  Pyruvate <=> Phosphoenolpyruvate. ATP + Pyruvate <=> ADP + Phosphoenolpyruvate (R00200, EC 2.7.1.40). Catalysed by pyruvate kinase: pyk (EAG14_01315).
  Pyruvate <=> Acetyl-CoA. Pyruvate + CoA + NAD+ <=> Acetyl-CoA + CO2 + NADH + H+ (R00209, EC 1.2.1.104). Catalysed by pyruvate dehydrogenase E1 component: aceE (EAG14_10660), mdeB (EAG14_11920); dihydrolipoyl dehydrogenase: lpdA; pyruvate dehydrogenase E2 component (dihydrolipoyllysine-residue acetyltransferase): aceF (EAG14_10655).
  Oxaloacetate <=> Phosphoenolpyruvate. GTP + Oxaloacetate <=> GDP + Phosphoenolpyruvate + CO2 (R00431, EC 4.1.1.32). Catalysed by phosphoenolpyruvate carboxykinase (GTP): EAG14_21175.
  Oxaloacetate <=> Phosphoenolpyruvate. ITP + Oxaloacetate <=> IDP + Phosphoenolpyruvate + CO2 (R00726, EC 4.1.1.32). Catalysed by phosphoenolpyruvate carboxykinase (GTP): EAG14_21175.
  4-Coumarate <=> 4-Hydroxystyrene. 4-Coumarate <=> 4-Hydroxystyrene + CO2 (R02952, EC 4.1.1.102). Catalysed by flavin prenyltransferase: EAG14_00590.
  Sinapyl alcohol <=> Syringyl lignin (R03919, EC 1.11.1.21). Catalysed by catalase-peroxidase: katG (EAG14_12050).
  (S)-4-Hydroxymandelate <=> 4-Hydroxyphenylglyoxylate. (S)-4-Hydroxymandelate + Oxygen <=> 4-Hydroxyphenylglyoxylate + Hydrogen peroxide (R06633, EC 1.1.3.46). Catalysed by 4-hydroxymandelate oxidase: EAG14_07140.
  L-Tyrosine <=> 3-(4-Hydroxyphenyl)pyruvate. L-Tyrosine + 2-Oxoglutarate <=> 3-(4-Hydroxyphenyl)pyruvate + L-Glutamate (R00734, EC 2.6.1.1, 2.6.1.57, 2.6.1.9). Catalysed by aspartate aminotransferase: EAG14_16780; histidinol-phosphate aminotransferase: EAG14_08325, EAG14_17500; aromatic-amino-acid transaminase: EAG14_10780.
  Coniferyl alcohol <=> Guaiacyl lignin (R02596, EC 1.11.1.21). Catalysed by catalase-peroxidase: katG.
  4-Coumaryl alcohol <=> p-Hydroxyphenyl lignin (R04007, EC 1.11.1.21). Catalysed by catalase-peroxidase: katG.
  Dimethylallyl diphosphate <=> tRNA containing 6-isopentenyladenosine. Dimethylallyl diphosphate + tRNA adenine <=> Diphosphate + tRNA containing 6-isopentenyladenosine (R01122, EC 2.5.1.75). Catalysed by tRNA dimethylallyltransferase: miaA (EAG14_05090).
  Dimethylallyl diphosphate <=> 1-Hydroxy-2-methyl-2-butenyl 4-diphosphate. Dimethylallyl diphosphate + 2 Oxidized ferredoxin + H2O <=> 1-Hydroxy-2-methyl-2-butenyl 4-diphosphate + 2 Reduced ferredoxin + 2 H+ (R08210, EC 1.17.7.4). Catalysed by 4-hydroxy-3-methylbut-2-en-1-yl diphosphate reductase: EAG14_15410.
  Menaquinone <=> Menaquinol. Menaquinone + H+ + NADH <=> Menaquinol + NAD+ (R02964, EC 1.6.5.2). Catalysed by NAD(P)H dehydrogenase (quinone): EAG14_11005, EAG14_13175.
  Phenazine-1-carboxylate <=> 1-Hydroxyphenazine. Phenazine-1-carboxylate + NADH + Oxygen + H+ <=> 1-Hydroxyphenazine + NAD+ + CO2 + H2O (R11578, EC 1.14.13.218). Catalysed by 5-methylphenazine-1-carboxylate 1-monooxygenase: EAG14_01270.
  Isochorismate <=> Salicylate. Isochorismate <=> Salicylate + Pyruvate (R06602, EC 4.2.99.21). Catalysed by isochorismate pyruvate lyase: EAG14_01925.
  Phylloquinol <=> Phylloquinone. Phylloquinone + NADH + H+ <=> Phylloquinol + NAD+ (R03816, EC 1.6.5.2). Catalysed by NAD(P)H dehydrogenase (quinone): EAG14_11005, EAG14_13175.
  L-Valine <=> 3-Methyl-2-oxobutanoic acid. L-Valine + Pyruvate <=> 3-Methyl-2-oxobutanoic acid + L-Alanine (R01215, EC 2.6.1.66). Catalysed by alanine-synthesizing transaminase: EAG14_16385.
  2-Oxoglutarate <=> Succinyl-CoA. 2-Oxoglutarate + CoA + NAD+ <=> Succinyl-CoA + CO2 + NADH + H+ (R08549, EC 1.2.1.105). Catalysed by 2-oxoglutarate dehydrogenase E1 component: EAG14_11240; dihydrolipoyl dehydrogenase: lpdA; 2-oxoglutarate dehydrogenase E2 component (dihydrolipoamide succinyltransferase): odhB (EAG14_11235).
  L-Glutamate <=> 2-Oxoglutarate. 2 L-Glutamate + NADP+ <=> L-Glutamine + 2-Oxoglutarate + NADPH + H+ (R00114, EC 1.4.1.13). Catalysed by glutamate synthase (NADPH) large chain: EAG14_03670; glutamate synthase (NADPH) small chain: EAG14_03675.
  L-Glutamate <=> L-Glutamyl 5-phosphate. ATP + L-Glutamate <=> ADP + L-Glutamyl 5-phosphate (R00239, EC 2.7.2.11). Catalysed by glutamate 5-kinase: EAG14_17240.
  L-Glutamate <=> N-Acetyl-L-glutamate. Acetyl-CoA + L-Glutamate <=> CoA + N-Acetyl-L-glutamate (R00259, EC 2.3.1.1). Catalysed by glutamate N-acetyltransferase / amino-acid N-acetyltransferase: argJ (EAG14_17305); amino-acid N-acetyltransferase: EAG14_11280.
  N-Acetyl-L-glutamate <=> N-Acetyl-L-glutamate 5-phosphate. ATP + N-Acetyl-L-glutamate <=> ADP + N-Acetyl-L-glutamate 5-phosphate (R02649, EC 2.7.2.8). Catalysed by acetylglutamate kinase: argB (EAG14_18585).
  Uroporphyrinogen I <=> Coproporphyrinogen I. Uroporphyrinogen I <=> Coproporphyrinogen I + 4 CO2 (R04972, EC 4.1.1.37). Catalysed by uroporphyrinogen decarboxylase: EAG14_02485.
  Heme <=> Heme O. Heme + H2O + trans,trans-Farnesyl diphosphate <=> Heme O + Diphosphate (R07411, EC 2.5.1.141). Catalysed by heme o synthase: EAG14_16125.
  Heme O <=> Heme A. Heme O + H2O + 2 Acceptor <=> Heme A + 2 Reduced acceptor (R07412, EC 1.17.99.9). Catalysed by heme a synthase: EAG14_16130.
  3-Phospho-D-glycerate <=> 3-Phospho-D-glyceroyl phosphate. ATP + 3-Phospho-D-glycerate <=> ADP + 3-Phospho-D-glyceroyl phosphate (R01512, EC 2.7.2.3). Catalysed by phosphoglycerate kinase: EAG14_00390.
  3-Phospho-D-glycerate <=> 3-Phosphonooxypyruvate. 3-Phospho-D-glycerate + NAD+ <=> 3-Phosphonooxypyruvate + NADH + H+ (R01513, EC 1.1.1.95). Catalysed by D-3-phosphoglycerate dehydrogenase / 2-oxoglutarate reductase: EAG14_03530, EAG14_09430, EAG14_12905, EAG14_17145.
  L-Serine <=> Pyruvate. L-Serine <=> Pyruvate + Ammonia (R00220, EC 4.3.1.17, 4.3.1.19). Catalysed by L-serine dehydratase: EAG14_07720; threonine dehydratase: EAG14_02570, EAG14_15400, ilvA (EAG14_18010), EAG14_21165.
  L-Serine <=> O-Phospho-L-serine. O-Phospho-L-serine + H2O <=> L-Serine + Orthophosphate (R00582, EC 3.1.3.3). Catalysed by phosphoserine phosphatase: serB (EAG14_08460).
  O-Phospho-L-serine <=> 3-Phosphonooxypyruvate. O-Phospho-L-serine + 2-Oxoglutarate <=> 3-Phosphonooxypyruvate + L-Glutamate (R04173, EC 2.6.1.52). Catalysed by phosphoserine aminotransferase: serC (EAG14_08180).
  L-Cystathionine <=> L-Homocysteine. L-Cystathionine + H2O <=> L-Homocysteine + Ammonia + Pyruvate (R01286, EC 4.4.1.13). Catalysed by cysteine-S-conjugate beta-lyase: EAG14_10970.
  L-Homocysteine <=> L-Methionine. 5-Methyltetrahydrofolate + L-Homocysteine <=> Tetrahydrofolate + L-Methionine (R00946, EC 2.1.1.13). Catalysed by 5-methyltetrahydrofolate--homocysteine methyltransferase: EAG14_20975, EAG14_21110.
  2-(2'-Methylthio)ethylmalic acid <=> 3-(2'-Methylthio)ethylmalic acid (R08620, EC 4.2.1.170). Catalysed by 3-isopropylmalate/(R)-2-methylmalate dehydratase large subunit: leuC.
  2-Oxo-5-methylthiopentanoic acid <=> Homomethionine. 2-Oxo-5-methylthiopentanoic acid + L-Amino acid <=> Homomethionine + 2-Oxo acid (R08622, EC 2.6.1.-). Catalysed by branched-chain amino acid aminotransferase: EAG14_20580.
  L-Homocysteine <=> L-Methionine. 5-Methyltetrahydropteroyltri-L-glutamate + L-Homocysteine <=> Tetrahydropteroyltri-L-glutamate + L-Methionine (R04405, EC 2.1.1.14). Catalysed by 5-methyltetrahydropteroyltriglutamate--homocysteine methyltransferase: EAG14_09620.
  L-Homocysteine <=> L-Methionine. S-Methyl-L-methionine + L-Homocysteine <=> 2 L-Methionine (R11063, EC 2.1.1.10). Catalysed by homocysteine S-methyltransferase: EAG14_21600.
  2-Phospho-D-glycerate <=> Phosphoenolpyruvate. 2-Phospho-D-glycerate <=> Phosphoenolpyruvate + H2O (R00658, EC 4.2.1.11). Catalysed by enolase 1/2/3: EAG14_05225.
  2-Phospho-D-glycerate <=> 3-Phospho-D-glycerate (R01518, EC 5.4.2.11). Catalysed by 2,3-bisphosphoglycerate-dependent phosphoglycerate mutase: EAG14_15950; 2,3-bisphosphoglycerate-dependent phosphoglycerate mutase: EAG14_15635, EAG14_19075.
  Ammonia <=> L-Glutamine. L-Glutamine + H2O <=> L-Glutamate + Ammonia (R00256, EC 3.5.1.38, 6.3.5.5). Catalysed by carbamoyl-phosphate synthase large subunit: EAG14_06165; carbamoyl-phosphate synthase small subunit: EAG14_06155; glutamin-(asparagin-)ase: EAG14_18810.
  L-Proline <=> (S)-1-Pyrroline-5-carboxylate. L-Proline + NAD+ <=> (S)-1-Pyrroline-5-carboxylate + NADH + H+ (R01248, EC 1.5.1.2). Catalysed by pyrroline-5-carboxylate reductase: EAG14_02040.
  L-Proline <=> (S)-1-Pyrroline-5-carboxylate. L-Proline + NADP+ <=> (S)-1-Pyrroline-5-carboxylate + NADPH + H+ (R01251, EC 1.5.1.2). Catalysed by pyrroline-5-carboxylate reductase: EAG14_02040.
  L-Proline <=> (S)-1-Pyrroline-5-carboxylate. L-Proline + Quinone <=> (S)-1-Pyrroline-5-carboxylate + Hydroquinone (R01253, EC 1.5.5.2). Catalysed by RHH-type transcriptional regulator, proline utilization regulon repressor / proline dehydrogenase / delta 1-pyrroline-5-carboxylate dehydrogenase: EAG14_07080.
  ATP + Glycerol <=> ADP + sn-Glycerol 3-phosphate (R00847, EC 2.7.1.30). Catalysed by glycerol kinase: glpK (EAG14_02050).
  Links D-Glyceraldehyde and D-Glycerate. D-Glyceraldehyde + NAD+ + H2O <=> D-Glycerate + NADH + H+ (R01752, EC 1.2.1.3). Catalysed by aldehyde dehydrogenase (NAD+): EAG14_08570, EAG14_12380.
  CDP-diacylglycerol <=> Phosphatidylserine. CDP-diacylglycerol + L-Serine <=> CMP + Phosphatidylserine (R01800, EC 2.7.8.8). Catalysed by CDP-diacylglycerol---serine O-phosphatidyltransferase: pssA (EAG14_08670), pssA (EAG14_21275).
  Phosphatidylserine <=> Phosphatidylethanolamine. Phosphatidylserine <=> Phosphatidylethanolamine + CO2 (R02055, EC 4.1.1.65). Catalysed by phosphatidylserine decarboxylase: psd (EAG14_11780).
  Phosphatidate <=> CDP-diacylglycerol. CTP + Phosphatidate <=> Diphosphate + CDP-diacylglycerol (R01799, EC 2.7.7.41). Catalysed by phosphatidate cytidylyltransferase: EAG14_04315, EAG14_06100.
  Phosphatidate <=> 1-Acyl-sn-glycerol 3-phosphate. Phosphatidate + CoA <=> 1-Acyl-sn-glycerol 3-phosphate + Acyl-CoA (R02241, EC 2.3.1.51). Catalysed by 1-acyl-sn-glycerol-3-phosphate acyltransferase: EAG14_17010, EAG14_18785.
  1,2-Diacyl-sn-glycerol <=> Phosphatidate. ATP + 1,2-Diacyl-sn-glycerol <=> ADP + Phosphatidate (R02240, EC 2.7.1.107). Catalysed by diacylglycerol kinase (ATP): EAG14_08630.
  Phosphatidylcholine <=> (9Z,12Z,15Z)-Octadecatrienoic acid. Phosphatidylcholine + H2O <=> 1-Acyl-sn-glycero-3-phosphocholine + (9Z,12Z,15Z)-Octadecatrienoic acid (R07859, EC 3.1.1.4). Catalysed by phospholipase A1/A2: EAG14_02415.
  Phosphatidylcholine <=> (9Z,12Z,15Z)-Octadecatrienoic acid. Phosphatidylcholine + H2O <=> 2-Acyl-sn-glycero-3-phosphocholine + (9Z,12Z,15Z)-Octadecatrienoic acid (R07860, EC 3.1.1.32). Catalysed by phospholipase A1/A2: EAG14_02415.
  ADP <=> ATP. ATP + NDP <=> ADP + Nucleoside triphosphate (R00331, EC 2.7.4.6). Catalysed by nucleoside-diphosphate kinase: EAG14_05680.
  L-Glutamate 5-semialdehyde <=> L-Glutamyl 5-phosphate. L-Glutamate 5-semialdehyde + Orthophosphate + NADP+ <=> L-Glutamyl 5-phosphate + NADPH + H+ (R03313, EC 1.2.1.41). Catalysed by glutamate-5-semialdehyde dehydrogenase: EAG14_01590.
  N-Acetyl-L-glutamate 5-semialdehyde <=> N-Acetyl-L-glutamate 5-phosphate. N-Acetyl-L-glutamate 5-semialdehyde + Orthophosphate + NADP+ <=> N-Acetyl-L-glutamate 5-phosphate + NADPH + H+ (R03443, EC 1.2.1.38). Catalysed by N-acetyl-gamma-glutamyl-phosphate reductase: argC (EAG14_22435).
  S-Adenosylmethioninamine + Putrescine <=> Spermidine. S-Adenosylmethioninamine + Putrescine <=> 5'-Methylthioadenosine + Spermidine (R01920, EC 2.5.1.16). Catalysed by spermidine synthase: EAG14_00735.
  L-Ornithine <=> L-Proline. L-Ornithine <=> L-Proline + Ammonia (R00671, EC 4.3.1.12). Catalysed by ornithine cyclodeaminase: EAG14_03255.
  sn-Glycerol 3-phosphate <=> Glycerone phosphate. sn-Glycerol 3-phosphate + NAD+ <=> Glycerone phosphate + NADH + H+ (R00842, EC 1.1.1.94). Catalysed by glycerol-3-phosphate dehydrogenase (NAD(P)+): EAG14_15970.
  sn-Glycerol 3-phosphate <=> Glycerone phosphate. sn-Glycerol 3-phosphate + NADP+ <=> Glycerone phosphate + NADPH + H+ (R00844, EC 1.1.1.94). Catalysed by glycerol-3-phosphate dehydrogenase (NAD(P)+): EAG14_15970.
  sn-Glycerol 3-phosphate <=> Glycerone phosphate. sn-Glycerol 3-phosphate + FAD <=> Glycerone phosphate + FADH2 (R00848, EC 1.1.5.3). Catalysed by glycerol-3-phosphate dehydrogenase: EAG14_02095.
  sn-Glycerol 3-phosphate <=> 1-Acyl-sn-glycerol 3-phosphate. Acyl phosphate + sn-Glycerol 3-phosphate <=> 1-Acyl-sn-glycerol 3-phosphate + Orthophosphate (R12241, EC 2.3.1.275). Catalysed by acyl phosphate:glycerol-3-phosphate acyltransferase: plsY (EAG14_07340).
  D-Ribulose 5-phosphate <=> D-Xylulose 5-phosphate (R01529, EC 5.1.3.1). Catalysed by ribulose-phosphate 3-epimerase: EAG14_01870.
  2-Polyprenyl-6-methoxy-1,4-benzoquinone <=> 2-Polyprenyl-3-methyl-6-methoxy-1,4-benzoquinone. 2-Polyprenyl-6-methoxy-1,4-benzoquinone + S-Adenosyl-L-methionine <=> 2-Polyprenyl-3-methyl-6-methoxy-1,4-benzoquinone + S-Adenosyl-L-homocysteine (R08774). Catalysed by demethylmenaquinone methyltransferase / 2-methoxy-6-polyprenyl-1,4-benzoquinol methylase: ubiE.
  2-Polyprenyl-3-methyl-6-methoxy-1,4-benzoquinone <=> 2-Polyprenyl-3-methyl-5-hydroxy-6-methoxy-1,4-benzoquinone. 2-Polyprenyl-3-methyl-6-methoxy-1,4-benzoquinone + Reduced acceptor + Oxygen <=> 2-Polyprenyl-3-methyl-5-hydroxy-6-methoxy-1,4-benzoquinone + Acceptor + H2O (R08775, EC 1.14.13.-). Catalysed by 3-demethoxyubiquinol 3-hydroxylase: coq7.
  D-Fructose 6-phosphate <=> D-Fructose 1,6-bisphosphate. ATP + D-Fructose 6-phosphate <=> ADP + D-Fructose 1,6-bisphosphate (R00756, EC 2.7.1.11). Catalysed by 6-phosphofructokinase 2: EAG14_01975.
  D-Fructose 1,6-bisphosphate <=> Glycerone phosphate + D-Glyceraldehyde 3-phosphate (R01068, EC 4.1.2.13). Catalysed by fructose-bisphosphate aldolase, class II: EAG14_01340.
  D-Glyceraldehyde 3-phosphate <=> Glycerone phosphate (R01015, EC 5.3.1.1). Catalysed by triosephosphate isomerase (TIM): EAG14_04955.
  D-Glyceraldehyde 3-phosphate <=> 3-Phospho-D-glyceroyl phosphate. D-Glyceraldehyde 3-phosphate + Orthophosphate + NAD+ <=> 3-Phospho-D-glyceroyl phosphate + NADH + H+ (R01061, EC 1.2.1.12). Catalysed by glyceraldehyde 3-phosphate dehydrogenase (phosphorylating): gap (EAG14_01285).
  D-Glyceraldehyde 3-phosphate + D-Fructose 6-phosphate <=> D-Erythrose 4-phosphate + D-Xylulose 5-phosphate. D-Fructose 6-phosphate + D-Glyceraldehyde 3-phosphate <=> D-Erythrose 4-phosphate + D-Xylulose 5-phosphate (R01067, EC 2.2.1.1). Catalysed by transketolase: tkt (EAG14_01290), EAG14_17725, EAG14_17730.
  D-Glyceraldehyde 3-phosphate + Sedoheptulose 7-phosphate <=> D-Xylulose 5-phosphate + D-Ribose 5-phosphate. Sedoheptulose 7-phosphate + D-Glyceraldehyde 3-phosphate <=> D-Ribose 5-phosphate + D-Xylulose 5-phosphate (R01641, EC 2.2.1.1). Catalysed by transketolase: tkt, EAG14_17725, EAG14_17730.
  D-Ribose 5-phosphate <=> 5-Phospho-alpha-D-ribose 1-diphosphate. ATP + D-Ribose 5-phosphate <=> AMP + 5-Phospho-alpha-D-ribose 1-diphosphate (R01049, EC 2.7.6.1). Catalysed by ribose-phosphate pyrophosphokinase: EAG14_15555.
  D-Ribose 5-phosphate <=> D-Ribulose 5-phosphate (R01056, EC 5.3.1.6). Catalysed by ribose 5-phosphate isomerase A: rpiA (EAG14_10690).
  D-Glyceraldehyde 3-phosphate + Sedoheptulose 7-phosphate <=> D-Erythrose 4-phosphate + D-Fructose 6-phosphate. Sedoheptulose 7-phosphate + D-Glyceraldehyde 3-phosphate <=> D-Erythrose 4-phosphate + D-Fructose 6-phosphate (R08575, EC 2.2.1.2). Catalysed by transaldolase: tal (EAG14_17915).
  D-Fructose 6-phosphate <=> D-Fructose 1,6-bisphosphate. D-Fructose 1,6-bisphosphate + H2O <=> D-Fructose 6-phosphate + Orthophosphate (R00762, EC 3.1.3.11). Catalysed by fructose-1,6-bisphosphatase I: EAG14_07240.
  L-2-Aminoadipate <=> 2-Oxoadipate. L-2-Aminoadipate + 2-Oxoglutarate <=> 2-Oxoadipate + L-Glutamate (R01939, EC 2.6.1.39). Catalysed by 2-aminoadipate transaminase: EAG14_08400.
  2-Oxoadipate <=> Glutaryl-CoA. 2-Oxoadipate + CoA + NAD+ <=> Glutaryl-CoA + CO2 + NADH + H+ (R01933, EC 1.2.1.-). Catalysed by dihydrolipoyl dehydrogenase: lpdA; 2-oxoglutarate dehydrogenase E2 component (dihydrolipoamide succinyltransferase): odhB.
  Glutaryl-CoA <=> Crotonoyl-CoA. Glutaryl-CoA + Electron-transferring flavoprotein <=> Crotonoyl-CoA + Reduced electron-transferring flavoprotein + CO2 (R02488, EC 1.3.8.6). Catalysed by glutaryl-CoA dehydrogenase: EAG14_13380.
  Indole <=> L-Tryptophan. L-Serine + Indole <=> L-Tryptophan + H2O (R00674, EC 4.2.1.20). Catalysed by tryptophan synthase alpha chain: EAG14_16505.
  S-Adenosyl-L-methionine <=> S-Adenosylmethioninamine. S-Adenosyl-L-methionine + H+ <=> S-Adenosylmethioninamine + CO2 (R00178, EC 4.1.1.50). Catalysed by S-adenosylmethionine decarboxylase: speD (EAG14_01295).
  L-Arginine <=> Urea + L-Ornithine. L-Arginine + H2O <=> L-Ornithine + Urea (R00551, EC 3.5.3.1). Catalysed by arginase: rocF (EAG14_01565).
  L-Arginine <=> Agmatine. L-Arginine <=> Agmatine + CO2 (R00566, EC 4.1.1.19). Catalysed by arginine decarboxylase: EAG14_06725.
  Propanoyl-CoA <=> (S)-Methylmalonyl-CoA. ATP + Propanoyl-CoA + HCO3- <=> ADP + Orthophosphate + (S)-Methylmalonyl-CoA (R01859, EC 6.4.1.3). Catalysed by propionyl-CoA carboxylase alpha subunit: EAG14_10075; propionyl-CoA carboxylase beta subunit: EAG14_10065; acetyl-CoA/propionyl-CoA/long-chain acyl-CoA carboxylase, biotin carboxylase, biotin carboxyl carrier protein: EAG14_14220.
  Prephenate <=> 3-(4-Hydroxyphenyl)pyruvate. Prephenate + NAD+ <=> 3-(4-Hydroxyphenyl)pyruvate + CO2 + NADH + H+ (R01728, EC 1.3.1.12). Catalysed by prephenate dehydrogenase: EAG14_08170.
  Isocitrate <=> Oxalosuccinate. Isocitrate + NADP+ <=> Oxalosuccinate + NADPH + H+ (R01899, EC 1.1.1.42). Catalysed by isocitrate dehydrogenase: EAG14_09490, EAG14_21135.
  Oxalosuccinate <=> 2-Oxoglutarate. Oxalosuccinate <=> 2-Oxoglutarate + CO2 (R00268, EC 1.1.1.42). Catalysed by isocitrate dehydrogenase: EAG14_09490, EAG14_21135.
  (S)-Malate <=> Fumarate. (S)-Malate <=> Fumarate + H2O (R01082, EC 4.2.1.2). Catalysed by fumarate hydratase, class I: EAG14_07800; fumarate hydratase, class II: fumC (EAG14_07805).
  alpha-D-Glucose 6-phosphate <=> beta-D-Glucose 6-phosphate (R02739, EC 5.3.1.9). Catalysed by glucose-6-phosphate isomerase: EAG14_17860.
  D-Glucono-1,5-lactone 6-phosphate <=> 6-Phospho-D-gluconate. D-Glucono-1,5-lactone 6-phosphate + H2O <=> 6-Phospho-D-gluconate (R02035, EC 3.1.1.31). Catalysed by 6-phosphogluconolactonase: EAG14_09650.
  alpha-D-Glucose 6-phosphate <=> beta-D-Fructose 6-phosphate (R02740, EC 5.3.1.9). Catalysed by glucose-6-phosphate isomerase: EAG14_17860.
  alpha-D-Glucose 6-phosphate <=> D-Fructose 6-phosphate (R13199, EC 5.3.1.9). Catalysed by glucose-6-phosphate isomerase: EAG14_17860.
  D-Glucose 6-phosphate <=> D-Glucose. ATP + D-Glucose <=> ADP + D-Glucose 6-phosphate (R00299, EC 2.7.1.2). Catalysed by glucokinase: glk (EAG14_17875).
  D-Glucono-1,5-lactone <=> D-Gluconic acid. D-Glucono-1,5-lactone + H2O <=> D-Gluconic acid (R01519, EC 3.1.1.17). Catalysed by gluconolactonase: EAG14_03555, EAG14_03900.
  D-Gluconic acid <=> 6-Phospho-D-gluconate. ATP + D-Gluconic acid <=> ADP + 6-Phospho-D-gluconate (R01737, EC 2.7.1.12). Catalysed by gluconokinase: EAG14_12730.
  D-Glucose 6-phosphate <=> D-Fructose 6-phosphate (R00771, EC 5.3.1.9). Catalysed by glucose-6-phosphate isomerase: EAG14_17860.
  1D-myo-Inositol 3-phosphate <=> myo-Inositol. 1D-myo-Inositol 3-phosphate + H2O <=> myo-Inositol + Orthophosphate (R01187, EC 3.1.3.25). Catalysed by myo-inositol-1(or 4)-monophosphatase: EAG14_12945, EAG14_16095.
  L-Homoserine <=> O-Succinyl-L-homoserine. Succinyl-CoA + L-Homoserine <=> CoA + O-Succinyl-L-homoserine (R01777, EC 2.3.1.46). Catalysed by homoserine O-acetyltransferase/O-succinyltransferase: EAG14_00640, EAG14_14115.
  Succinate <=> Succinyl-CoA. ATP + Succinate + CoA <=> ADP + Orthophosphate + Succinyl-CoA (R00405, EC 6.2.1.5). Catalysed by succinyl-CoA synthetase alpha subunit: sucD (EAG14_22445); succinyl-CoA synthetase beta subunit: EAG14_22440.
  Succinate <=> Fumarate. Quinone + Succinate <=> Hydroquinone + Fumarate (R02164, EC 1.3.5.1). Catalysed by succinate dehydrogenase iron-sulfur subunit: EAG14_12295; succinate dehydrogenase cytochrome b subunit: sdhC (EAG14_12280); succinate dehydrogenase membrane anchor subunit: sdhD (EAG14_12285).
  Succinate <=> Succinyl-CoA. Succinyl-CoA + Acetate <=> Acetyl-CoA + Succinate (R10343, EC 2.8.3.18). Catalysed by succinyl-CoA:acetate CoA-transferase: EAG14_21335.
  L-Threonine <=> Glycine. L-Threonine <=> Glycine + Acetaldehyde (R00751, EC 4.1.2.48). Catalysed by threonine aldolase: EAG14_19740.
  L-Threonine <=> 2-Oxobutanoate. L-Threonine <=> 2-Oxobutanoate + Ammonia (R00996, EC 4.3.1.19). Catalysed by threonine dehydratase: EAG14_02570, EAG14_15400, ilvA, EAG14_21165.
  Penicillin <=> Penicilloic acid. Penicillin + H2O <=> Penicilloic acid (R06363, EC 3.5.2.6). Catalysed by beta-lactamase class A: bla (EAG14_11040).
  Fe-coproporphyrin III <=> Coproporphyrin III. Fe-coproporphyrin III + 2 H+ <=> Coproporphyrin III + Fe2+ (R11329, EC 4.99.1.9). Catalysed by protoporphyrin/coproporphyrin ferrochelatase: EAG14_07650.
  Aminofructose 6-phosphate <=> Iminoerythrose 4-phosphate. Aminofructose 6-phosphate + D-Ribose 5-phosphate <=> Iminoerythrose 4-phosphate + Sedoheptulose 7-phosphate (R06590, EC 2.2.1.1). Catalysed by transketolase: tkt, EAG14_17725, EAG14_17730.
  AMP <=> ADP. ATP + AMP <=> 2 ADP (R00127, EC 2.7.4.3). Catalysed by adenylate kinase: EAG14_09445.
  IMP <=> 1-(5'-Phosphoribosyl)-5-formamido-4-imidazolecarboxamide. IMP + H2O <=> 1-(5'-Phosphoribosyl)-5-formamido-4-imidazolecarboxamide (R01127, EC 3.5.4.10). Catalysed by phosphoribosylaminoimidazolecarboxamide formyltransferase / IMP cyclohydrolase: purH (EAG14_17110).
  IMP <=> Xanthosine 5'-phosphate. IMP + NAD+ + H2O <=> Xanthosine 5'-phosphate + NADH + H+ (R01130, EC 1.1.1.205). Catalysed by IMP dehydrogenase: guaB (EAG14_07020).
  Xanthosine 5'-phosphate <=> Xanthosine. Xanthosine 5'-phosphate + H2O <=> Xanthosine + Orthophosphate (R02719, EC 3.1.3.5). Catalysed by 5'-nucleotidase: EAG14_04280; 5'/3'-nucleotidase: surE (EAG14_05650); 5'-nucleotidase / UDP-sugar diphosphatase: EAG14_17950.
  Xanthosine <=> Xanthine. Xanthosine + Orthophosphate <=> Xanthine + alpha-D-Ribose 1-phosphate (R02297, EC 2.4.2.1). Catalysed by purine/pyrimidine-nucleoside phosphorylase: EAG14_07380.
  L-Asparagine <=> L-Aspartate. L-Asparagine + H2O <=> L-Aspartate + Ammonia (R00485, EC 3.5.1.1, 3.5.1.38). Catalysed by L-asparaginase: EAG14_09440; glutamin-(asparagin-)ase: EAG14_18810.
  Sulfate <=> Adenylyl sulfate. ATP + Sulfate <=> Diphosphate + Adenylyl sulfate (R00529, EC 2.7.7.4). Catalysed by bifunctional enzyme CysN/CysC: cysN (EAG14_17680); sulfate adenylyltransferase subunit 1: EAG14_09690; sulfate adenylyltransferase subunit 2: cysD (EAG14_09695), cysD (EAG14_17675).
  (S)-Lactate <=> Pyruvate. (S)-Lactate + NAD+ <=> Pyruvate + NADH + H+ (R00703, EC 1.1.1.27). Catalysed by L-lactate dehydrogenase: EAG14_20485.
  Ethanol <=> Acetaldehyde. Ethanol + NAD+ <=> Acetaldehyde + NADH + H+ (R00754, EC 1.1.1.1). Catalysed by alcohol dehydrogenase: EAG14_00430.
  5-Phosphoribosylamine <=> 5-Phospho-alpha-D-ribose 1-diphosphate. 5-Phosphoribosylamine + Diphosphate + L-Glutamate <=> L-Glutamine + 5-Phospho-alpha-D-ribose 1-diphosphate + H2O (R01072, EC 2.4.2.14). Catalysed by amidophosphoribosyltransferase: EAG14_07410.
  L-Leucine <=> 4-Methyl-2-oxopentanoate. L-Leucine + 2-Oxoglutarate <=> 4-Methyl-2-oxopentanoate + L-Glutamate (R01090, EC 2.6.1.42). Catalysed by branched-chain amino acid aminotransferase: EAG14_20580.
  Butanoyl-CoA <=> Crotonoyl-CoA. Butanoyl-CoA + FAD <=> FADH2 + Crotonoyl-CoA (R01175, EC 1.3.8.1, 1.3.8.7). Catalysed by butyryl-CoA dehydrogenase: EAG14_03050; acyl-CoA dehydrogenase: EAG14_00810, EAG14_08975.
  alpha-D-Glucose <=> beta-D-Glucose (R01602, EC 5.1.3.3). Catalysed by aldose 1-epimerase: EAG14_03850, EAG14_04480.
  beta-D-Glucose <=> beta-D-Glucose 6-phosphate. ATP + beta-D-Glucose <=> ADP + beta-D-Glucose 6-phosphate (R01600, EC 2.7.1.2). Catalysed by glucokinase: glk.
  Apo-[acyl-carrier protein] <=> Acyl-carrier protein. CoA + Apo-[acyl-carrier protein] <=> Adenosine 3',5'-bisphosphate + Acyl-carrier protein (R01625, EC 2.7.8.7). Catalysed by holo-[acyl-carrier protein] synthase: EAG14_16585.
  alpha-D-Glucose <=> alpha-D-Glucose 6-phosphate. ATP + alpha-D-Glucose <=> ADP + alpha-D-Glucose 6-phosphate (R01786, EC 2.7.1.2). Catalysed by glucokinase: glk.
  N-Acetylornithine <=> N-Acetyl-L-glutamate 5-semialdehyde. N-Acetylornithine + 2-Oxoglutarate <=> N-Acetyl-L-glutamate 5-semialdehyde + L-Glutamate (R02283, EC 2.6.1.11). Catalysed by acetylornithine/N-succinyldiaminopimelate aminotransferase: EAG14_13575.
  (S)-3-Hydroxybutanoyl-CoA <=> Crotonoyl-CoA. (S)-3-Hydroxybutanoyl-CoA <=> Crotonoyl-CoA + H2O (R03026, EC 4.2.1.17). Catalysed by enoyl-CoA hydratase: EAG14_15775.
  (S)-2-Methylbutanoyl-CoA <=> 2-Methylbut-2-enoyl-CoA. (S)-2-Methylbutanoyl-CoA + Acceptor <=> 2-Methylbut-2-enoyl-CoA + Reduced acceptor (R03172, EC 1.3.8.1, 1.3.8.7). Catalysed by butyryl-CoA dehydrogenase: EAG14_03050; acyl-CoA dehydrogenase: EAG14_00810, EAG14_08975.
  5-Phosphoribosylamine <=> 5'-Phosphoribosylglycinamide. ATP + 5-Phosphoribosylamine + Glycine <=> ADP + Orthophosphate + 5'-Phosphoribosylglycinamide (R04144, EC 6.3.4.13). Catalysed by phosphoribosylamine---glycine ligase: purD (EAG14_09295).
  5'-Phosphoribosylglycinamide <=> 5'-Phosphoribosyl-N-formylglycinamide. 10-Formyltetrahydrofolate + 5'-Phosphoribosylglycinamide <=> Tetrahydrofolate + 5'-Phosphoribosyl-N-formylglycinamide (R04325, EC 2.1.2.2). Catalysed by phosphoribosylglycinamide formyltransferase 1: EAG14_15030.
  5'-Phosphoribosyl-N-formylglycinamide <=> 2-(Formamido)-N1-(5'-phosphoribosyl)acetamidine. ATP + 5'-Phosphoribosyl-N-formylglycinamide + L-Glutamine + H2O <=> ADP + Orthophosphate + 2-(Formamido)-N1-(5'-phosphoribosyl)acetamidine + L-Glutamate (R04463, EC 6.3.5.3). Catalysed by phosphoribosylformylglycinamidine synthase: EAG14_08790.
  2-(Formamido)-N1-(5'-phosphoribosyl)acetamidine <=> Aminoimidazole ribotide. ATP + 2-(Formamido)-N1-(5'-phosphoribosyl)acetamidine <=> ADP + Orthophosphate + Aminoimidazole ribotide (R04208, EC 6.3.3.1). Catalysed by phosphoribosylformylglycinamidine cyclo-ligase: EAG14_13510.
  Aminoimidazole ribotide <=> 5-Carboxyamino-1-(5-phospho-D-ribosyl)imidazole. ATP + Aminoimidazole ribotide + HCO3- <=> ADP + Orthophosphate + 5-Carboxyamino-1-(5-phospho-D-ribosyl)imidazole (R07404, EC 6.3.4.18). Catalysed by 5-(carboxyamino)imidazole ribonucleotide synthase: EAG14_01440.
  5-Carboxyamino-1-(5-phospho-D-ribosyl)imidazole <=> 1-(5-Phospho-D-ribosyl)-5-amino-4-imidazolecarboxylate (R07405, EC 5.4.99.18). Catalysed by 5-(carboxyamino)imidazole ribonucleotide mutase: purE (EAG14_01445).
  1-(5-Phospho-D-ribosyl)-5-amino-4-imidazolecarboxylate <=> 1-(5'-Phosphoribosyl)-5-amino-4-(N-succinocarboxamide)-imidazole. ATP + 1-(5-Phospho-D-ribosyl)-5-amino-4-imidazolecarboxylate + L-Aspartate <=> ADP + Orthophosphate + 1-(5'-Phosphoribosyl)-5-amino-4-(N-succinocarboxamide)-imidazole (R04591, EC 6.3.2.6). Catalysed by phosphoribosylaminoimidazole-succinocarboxamide synthase: EAG14_01455.
  1-(5'-Phosphoribosyl)-5-amino-4-(N-succinocarboxamide)-imidazole <=> 1-(5'-Phosphoribosyl)-5-amino-4-imidazolecarboxamide. 1-(5'-Phosphoribosyl)-5-amino-4-(N-succinocarboxamide)-imidazole <=> Fumarate + 1-(5'-Phosphoribosyl)-5-amino-4-imidazolecarboxamide (R04559, EC 4.3.2.2). Catalysed by adenylosuccinate lyase: EAG14_00150.
  1-(5'-Phosphoribosyl)-5-amino-4-imidazolecarboxamide <=> 1-(5'-Phosphoribosyl)-5-formamido-4-imidazolecarboxamide. 10-Formyltetrahydrofolate + 1-(5'-Phosphoribosyl)-5-amino-4-imidazolecarboxamide <=> Tetrahydrofolate + 1-(5'-Phosphoribosyl)-5-formamido-4-imidazolecarboxamide (R04560, EC 2.1.2.3). Catalysed by phosphoribosylaminoimidazolecarboxamide formyltransferase / IMP cyclohydrolase: purH.
  5'-Phosphoribosylglycinamide <=> 5'-Phosphoribosyl-N-formylglycinamide. Formate + ATP + 5'-Phosphoribosylglycinamide <=> ADP + Orthophosphate + 5'-Phosphoribosyl-N-formylglycinamide (R06974, EC 6.3.1.21). Catalysed by phosphoribosylglycinamide formyltransferase 2: EAG14_19210.
  (2S,3S)-3-Hydroxy-2-methylbutanoyl-CoA <=> 2-Methylbut-2-enoyl-CoA. (2S,3S)-3-Hydroxy-2-methylbutanoyl-CoA <=> 2-Methylbut-2-enoyl-CoA + H2O (R04204, EC 4.2.1.17). Catalysed by enoyl-CoA hydratase: EAG14_15775.
  2-Octaprenyl-6-methoxy-1,4-benzoquinone <=> 2-Octaprenyl-3-methyl-6-methoxy-1,4-benzoquinone. 2-Octaprenyl-6-methoxy-1,4-benzoquinone + S-Adenosyl-L-methionine <=> 2-Octaprenyl-3-methyl-6-methoxy-1,4-benzoquinone + S-Adenosyl-L-homocysteine (R04990). Catalysed by demethylmenaquinone methyltransferase / 2-methoxy-6-polyprenyl-1,4-benzoquinol methylase: ubiE.
  2-Octaprenyl-3-methyl-5-hydroxy-6-methoxy-1,4-benzoquinone <=> Ubiquinone-8. 2-Octaprenyl-3-methyl-5-hydroxy-6-methoxy-1,4-benzoquinone + S-Adenosyl-L-methionine <=> Ubiquinone-8 + S-Adenosyl-L-homocysteine (R05614, EC 2.1.1.64). Catalysed by 2-polyprenyl-6-hydroxyphenyl methylase / 3-demethylubiquinone-9 3-methyltransferase: ubiG.
  Very-long-chain acyl-CoA <=> Very-long-chain alpha-carboxyacyl-CoA. ATP + Very-long-chain acyl-CoA + HCO3- <=> ADP + Orthophosphate + Very-long-chain alpha-carboxyacyl-CoA (R13256, EC 6.4.1.-). Catalysed by acetyl-CoA/propionyl-CoA/long-chain acyl-CoA carboxylase, biotin carboxylase, biotin carboxyl carrier protein: EAG14_14220.
  UDP-glucose <=> D-Glucose 1-phosphate. UTP + D-Glucose 1-phosphate <=> Diphosphate + UDP-glucose (R00289, EC 2.7.7.9). Catalysed by UTP--glucose-1-phosphate uridylyltransferase: galU (EAG14_06700).
  D-Fructose <=> D-Fructose 6-phosphate. ATP + D-Fructose <=> ADP + D-Fructose 6-phosphate (R00760, EC 2.7.1.4). Catalysed by fructokinase: EAG14_03280, EAG14_05920.
  Prephytoene diphosphate <=> all-trans-Phytoene + Diphosphate (R07270, EC 2.5.1.32). Catalysed by 15-cis-phytoene synthase: hpnD.
  Enzyme N6-(dihydrolipoyl)lysine + NAD+ <=> Enzyme N6-(lipoyl)lysine + NADH + H+ (R07618, EC 1.8.1.4). Catalysed by dihydrolipoyl dehydrogenase: lpdA.

Other genes on the map
  plsX (EAG14_16675): phosphate acyltransferase PlsX [K03621; EC 2.3.1.274]

Modules complete in this genome
  Valine/isoleucine biosynthesis, pyruvate => valine / 2-oxobutanoate => isoleucine (M00019)
  Cysteine biosynthesis, serine => cysteine (M00021)
  Shikimate pathway, phosphoenolpyruvate + erythrose-4P => chorismate (M00022)
  Phenylalanine biosynthesis, chorismate => phenylpyruvate => phenylalanine (M00024)
  Riboflavin biosynthesis, plants and bacteria, GTP => riboflavin/FMN/FAD (M00125)
  Histidine biosynthesis, PRPP => histidine (M00026)
  Glyoxylate cycle (M00012)
  Threonine biosynthesis, aspartate => homoserine => threonine (M00018)
  Heme biosynthesis, plants and bacteria, glutamate => heme (M00121)
  Leucine biosynthesis, 2-oxoisovalerate => 2-oxoisocaproate (M00432)
  dTDP-L-Rha biosynthesis, Glc-1P => dTDP-L-Rha (M00793)

Related pathways
  Glycolysis / Gluconeogenesis; Citrate cycle (TCA cycle); Pentose phosphate pathway; Ascorbate and aldarate metabolism; Mycolic acid biosynthesis; Ubiquinone and other terpenoid-quinone biosynthesis; Arginine biosynthesis; Purine metabolism; Alanine, aspartate and glutamate metabolism; Glycine, serine and threonine metabolism; Monobactam biosynthesis; Cysteine and methionine metabolism; Valine, leucine and isoleucine degradation; Valine, leucine and isoleucine biosynthesis; Lysine biosynthesis; Carbapenem biosynthesis; Histidine metabolism; Tryptophan metabolism; Phenylalanine, tyrosine and tryptophan biosynthesis; Novobiocin biosynthesis; Phenazine biosynthesis; Cyanoamino acid metabolism; Starch and sucrose metabolism; Streptomycin biosynthesis; Polyketide sugar unit biosynthesis; Acarbose and validamycin biosynthesis; Glycerophospholipid metabolism; alpha-Linolenic acid metabolism; Glyoxylate and dicarboxylate metabolism; Butanoate metabolism; Riboflavin metabolism; Pantothenate and CoA biosynthesis; Porphyrin metabolism; Terpenoid backbone biosynthesis; Carotenoid biosynthesis; Biosynthesis of various plant secondary metabolites; Biosynthesis of vancomycin group antibiotics
